# Cardiolipin Biosynthesis CL(14:0/14:1(11Z)/16:0/28:0) (PW008353)

Organism: Saccharomyces cerevisiae S288C
Source: YMDB

## Reactions of these enzymes among the pathway's metabolites
1. PA(14:0/14:1(11Z)) + Hydrogen Ion + Cytidine triphosphate => Pyrophosphate + CDP-DG(14:0/14:1(11Z)); enzyme: Phosphatidate cytidylyltransferase (CDS1), Phosphatidate cytidylyltransferase, mitochondrial (TAM41)
2. CDP-DG(14:0/14:1(11Z)) + Glycerol 3-phosphate => PGP(16:0/16:0) + Hydrogen Ion + Cytidine monophosphate; enzyme: CDP-diacylglycerol--glycerol-3-phosphate 3-phosphatidyltransferase (PGS1)
3. PGP(16:0/16:0) + water => phosphate + PG(16:0/16:0); enzyme: Phosphatidylglycerophosphatase GEP4, mitochondrial (GEP4)
4. PG(16:0/16:0) + CDP-DG(16:0/28:0) => Cytidine monophosphate + Hydrogen Ion + CL(14:0/14:1(11Z)/16:0/28:0); enzyme: Cardiolipin synthase (CRD1)
5. CL(14:0/14:1(11Z)/16:0/28:0) => 1-MLCL(0:0/16:0/16:0/16:0); enzyme: Cld1p (N1P9W4)
6. 2-MLCL(16:0/16:0/16:0/0:0) => CL(14:0/14:1(11Z)/16:0/28:0); enzyme: Taz1p (N1NWI7)

## Proteins
Probable 1-acyl-sn-glycerol-3-phosphate acyltransferase (SLC1, YDL052C, P33333); Glycerol-3-phosphate O-acyltransferase 1 (GPT1, YBL011W, P32784); Glycerol-3-phosphate O-acyltransferase 2 (GPT2, YKR067W, P36148); Lysophospholipid acyltransferase (ALE1, YOR175C, Q08548); CDP-diacylglycerol--glycerol-3-phosphate 3-phosphatidyltransferase (PGS1, YCL004W, P25578); Phosphatidate cytidylyltransferase (CDS1, YBR029C, P38221); Cardiolipin synthase (CRD1, YDL142C, Q07560); Lipase 5 (TGL5, YOR081C, Q12043); Lipase 4 (TGL4, YKR089C, P36165); Phosphatidylglycerophosphatase GEP4, mitochondrial (GEP4, YHR100C, P38812); Taz1p (N1NWI7); Cld1p (N1P9W4); Mitochondrial distribution and morphology protein 35 (MDM35, YKL053C-A, O60200); Mitochondrial distribution and morphology protein 10 (MDM10, YAL010C, P18409); Maintenance of mitochondrial morphology protein 1 (MMM1, YLL006W, P41800); Mitochondrial distribution and morphology protein 34 (MDM34, YGL219C, P53083); Phosphatidate cytidylyltransferase, mitochondrial (TAM41, YGR046W, P53230); Protein UPS1, mitochondrial (UPS1, YLR193C, Q05776); Lysophosphatidic acid:oleoyl-CoA acyltransferase 1 (LOA1, YPR139C, Q06508); Mitochondrial distribution and morphology protein 12 (MDM12, YOL009C, Q92328)

## Metabolites
Coenzyme A; Glycerol 3-phosphate; Pyrophosphate; LPA(16:0/0:0); Cytidine triphosphate; Palmityl-CoA; Dihydroxyacetone phosphate; Cytidine monophosphate; NADPH; NADP; hexadec-2-enoyl-CoA; palmitoyl-CoA; hydron; water; phosphate; PA(16:0/16:1(9Z)); CL(14:0/14:1(11Z)/16:0/28:0); 1-MLCL(0:0/16:0/16:0/16:0); 2-MLCL(16:0/16:0/16:0/0:0); CDP-DG(14:0/14:1(11Z)); CDP-DG(16:0/28:0); PA(14:0/14:1(11Z)); PGP(16:0/16:0); PG(16:0/16:0); Glycerone phosphate